B_producta (DriesClose/Validation-PaRMMoSaHN): cob(II)yrinate a,c-diamide biosynthesis I (early cobalt insertion)
Organism: an organism or community that the file does not name
11 reactions and 6 genes.

1. S-Adenosyl-L-methionine:uroporphyrin-III C-methyltransferase (rxn02287_c0), EC 2.1.1.107
   2 S-Adenosyl-L-methionine + UroporphyrinogenIII <-> H+ + 2 S-Adenosyl-homocysteine + Precorrin 2  (cytosol)
   Genes: OCPOBL_05740
   KEGG R03194; MetaNetX MNXR105137

2. S-adenosyl-L-methionine:uroporphyrinogen-III C-methyltransferase (rxn05005_c0), EC 2.1.1.107
   S-Adenosyl-L-methionine + UroporphyrinogenIII <-> H+ + S-Adenosyl-homocysteine + Precorrin 1  (cytosol)
   Genes: OCPOBL_05740
   KEGG R07237; MetaNetX MNXR110922

3. S-adenosyl-L-methionine:precorrin-1 C-methyltransferase (rxn05006_c0), EC 2.1.1.107
   S-Adenosyl-L-methionine + Precorrin 1 <-> S-Adenosyl-homocysteine + Precorrin 2  (cytosol)
   Genes: OCPOBL_05740
   KEGG R07238; MetaNetX MNXR110923

4. S-adenosyl-L-methionine:cobalt-precorrin-5B (C1)-methyltransferase (rxn07587_c0), EC 2.1.1.195
   S-Adenosyl-L-methionine + Cobalt-precorrin 5B <-> S-Adenosyl-homocysteine + Cobalt-precorrin 6  (cytosol)
   Genes: OCPOBL_05625
   KEGG R07773; MetaNetX MNXR96835

5. S-adenosyl-L-methionine:cobalt-factor-II C20-methyltransferase (rxn14270_c0), EC 2.1.1.151
   S-Adenosyl-L-methionine + Cobalt-precorrin 2 <-> S-Adenosyl-homocysteine + Cobalt-factor III  (cytosol)

6. S-Adenosyl-L-methionine:uroporphyrin-III C-methyltransferase (rxn02774_c0), EC 1.3.1.76
   NAD + Precorrin 2 -> 2 H+ + NADH + Sirohydrochlorin  (cytosol)
   Genes: OCPOBL_05740
   KEGG R03947; MetaNetX MNXR104373

7. Cobaltochelatase (rxn04045_c0), EC 4.99.1.3
   Precorrin 2 + Co2+ -> 3 H+ + Cobalt-precorrin 2  (cytosol)
   Genes: OCPOBL_05710

8. Cobalt-precorrin-2 C(20)-methyltransferase (rxn04046_c0), EC 2.1.1.151
   S-Adenosyl-L-methionine + Cobalt-precorrin 2 -> H+ + S-Adenosyl-homocysteine + Cobalt-precorrin 3  (cytosol)
   MetaNetX MNXR96832

9. cobyrinate:L-glutamine amido-ligase (ADP-forming) (rxn06979_c0), EC 6.3.5.11
   2 H2O + 2 ATP + 2 L-Glutamine + Cobyrinate -> 2 Phosphate + 2 H+ + 2 ADP + 2 L-Glutamate + Cob(II)yrinate diamide  (cytosol)
   Genes: OCPOBL_05655

10. cobalt-precorrin 5A acylhydrolase (rxn07586_c0), EC 3.7.1.12
   H2O + Cobalt-precorrin 5 <-> H+ + Acetaldehyde + Cobalt-precorrin 5B  (cytosol)
   Genes: OCPOBL_05640

11. S-adenosyl-L-methionine:precorrin-7 C15-methyltransferase (C-12-decarboxylating) (rxn07589_c0), EC 2.1.1.196
   S-Adenosyl-L-methionine + Cobalt-precorrin 7 -> H+ + S-Adenosyl-homocysteine + Cobalt-precorrin 8  (cytosol)
   Genes: OCPOBL_05650

Genes: OCPOBL_05740, OCPOBL_05710, OCPOBL_05655, OCPOBL_05640, OCPOBL_05625, OCPOBL_05650